Transport in Haemophilus influenzae PittGG
Subsystem of 374931.10 (emmamglass/PATHGENN), a genome-scale metabolic model of Haemophilus influenzae PittGG. It holds 37 reactions.
The model file names no subsystems; reactions are grouped by the subsystem or pathway that their identifiers have in BiGG, VMH, KEGG or MetaCyc, so a group may be only a fragment of its pathway.

1. Pantothenate transport via diffusion (extracellular to periplasm) (rxn09166_c)
   PAN [extracellular] → PAN [cytosol]

2. phosphate transport via diffusion (extracellular to periplasm) (rxn09121_c)
   Phosphate [extracellular] → Phosphate [cytosol]

3. calcium (Ca+2) transport via diffusion (extracellular to periplasm) (rxn08186_c)
   Ca2+ [extracellular] → Ca2+ [cytosol]

4. magnesium transport in/out via permease (no H+) (rxn05616_c), EC 1.A.35.-.-
   Mg [extracellular] → Mg [cytosol]

5. L-leucine transport via diffusion (extracellular to periplasm) (rxn08786_c)
   L-Leucine [extracellular] → L-Leucine [cytosol]

6. Folate Transport (Plastidial Membrane) (rxn38796_c)
   Folate [extracellular] → Folate [cytosol]

7. TRANS-RXN0-240.cp (rxn29122_c)
   BIOT [extracellular] → BIOT [cytosol]

8. - (rxn32502_c)
   L-Glutamate [extracellular] + L-Proline [extracellular] → L-Glutamate [cytosol] + L-Proline [cytosol]

9. tryptophan uptake (rxn05222_c)
   L-Tryptophan [extracellular] → L-Tryptophan [cytosol]

10. cobalt (Co+2) transport via diffusion (extracellular to periplasm) (rxn08241_c)
   Co2+ [extracellular] → Co2+ [cytosol]

11. L-isoleucine transport via diffusion (extracellular to periplasm) (rxn08747_c)
   L-Isoleucine [extracellular] → L-Isoleucine [cytosol]

12. cytosine transport via diffusion (extracellular to periplasm) (rxn08267_c)
   Cytosine [extracellular] → Cytosine [cytosol]

13. manganese transport in via permease (no H+) (rxn08947_c)
   Mn2+ [extracellular] → Mn2+ [cytosol]

14. Riboflavin permease (rxn05224_c)
   Riboflavin [extracellular] → Riboflavin [cytosol]

15. Vitamin B6 Transport (Plasma Membrane) (rxn13097_c)
   Pyridoxol [extracellular] → Pyridoxol [cytosol]

16. L-cysteine transport via diffusion (extracellular to periplasm) (rxn08284_c)
   L-Cysteine [extracellular] → L-Cysteine [cytosol]

17. Potassium uptake (rxn05206_c), EC 1.A.1.-.-
   K+ [extracellular] → K+ [cytosol]

18. L-tyrosine transport via diffusion (extracellular to periplasm) (rxn09339_c)
   L-Tyrosine [extracellular] → L-Tyrosine [cytosol]

19. Trans-Rxnbwi-115362.Ce.Maizeexp.Val_Val (rxn05245_c)
   L-Valine [extracellular] → L-Valine [cytosol]

20. Nicotinamide Transport (rxn10867_c)
   Nicotinamide [extracellular] → Nicotinamide [cytosol]

21. chloride (Cl-1) transport via diffusion (extracellular to periplasm) (rxn08234_c)
   Cl- [extracellular] → Cl- [cytosol]

22. L-methionine transport via diffusion (extracellular to periplasm) (rxn08920_c)
   L-Methionine [extracellular] → L-Methionine [cytosol]

23. L-lysine transport via diffusion (extracellular to periplasm) (rxn08856_c)
   L-Lysine [extracellular] → L-Lysine [cytosol]

24. Trans-Rxnavi-26433.Ce.Brachyexp.2-Deoxyribose_2-Deoxyribose (rxn29369_c)
   Thyminose [extracellular] → Thyminose [cytosol]

25. L-arginine transport via diffusion (extracellular to periplasm) (rxn08155_c)
   L-Arginine [extracellular] → L-Arginine [cytosol]

26. L-threonine transport via diffusion (extracellular to periplasm) (rxn09307_c)
   L-Threonine [extracellular] → L-Threonine [cytosol]

27. Phosphate Transport In/Out Via Three Na+ Symporter (rxn05313_c), EC 2.A.58.-.-
   Phosphate [extracellular] + 3 Na+ [extracellular] → Phosphate [cytosol] + 3 Na+ [cytosol]

28. Na+ Glutamine symporter (rxn05216_c)
   L-Glutamine [extracellular] + Na+ [extracellular] → L-Glutamine [cytosol] + Na+ [cytosol]

29. Alanine-Sodium Symporter (rxn05215_c)
   L-Alanine [extracellular] + Na+ [extracellular] → L-Alanine [cytosol] + Na+ [cytosol]

30. Asparagine/Na+ symporter (rxn34491_c)
   L-Asparagine [extracellular] + Na+ [extracellular] → L-Asparagine [cytosol] + Na+ [cytosol]

31. Hypoxanthine transport via diffusion (extracellular to periplasm) (rxn08737_c)
   HYXN [extracellular] → HYXN [cytosol]

32. glycine transport in via sodium symport (periplasm) (rxn08661_c)
   Glycine [extracellular] + Na+ [extracellular] → Glycine [cytosol] + Na+ [cytosol]

33. L-serine via sodium symport (periplasm) (rxn09247_c)
   L-Serine [extracellular] + Na+ [extracellular] → L-Serine [cytosol] + Na+ [cytosol]

34. L-phenylalanine transport via diffusion (extracellular to periplasm) (rxn09118_c)
   L-Phenylalanine [extracellular] → L-Phenylalanine [cytosol]

35. Aspartate:Na+ symporter (rxn34357_c)
   L-Aspartate [extracellular] + Na+ [extracellular] → L-Aspartate [cytosol] + Na+ [cytosol]

36. L-histidine transport via diffusion (extracellular to periplasm) (rxn08721_c)
   L-Histidine [extracellular] → L-Histidine [cytosol]

37. glucose transport via diffusion (extracellular to periplasm) (rxn08617_c)
   D-Glucose [extracellular] → D-Glucose [cytosol]